One subsystem of bsubtilis (hollowjellyfish0405/GEM-Analysis-gapseq-AlphaGEM-Zebrafish), a genome-scale metabolic model of an organism or community that the file does not name: 106 reactions and 4 genes.

1. rxn01340, EC 1.14.14.1, 1.14.14.2
   H+ + O2 + NADPH + Androstenedione -> H2O + NADP + 19-Hydroxyandrostenedione  (cytosol)
   Genes: sp_O08336_O08336 or sp_O08394_O08394

2. 19-hydroxyandrostenedione,reduced-flavoprotein:oxygen 19-oxidoreductase, EC 1.14.14.1, 1.14.14.2
   O2 + 19-Hydroxyandrostenedione + Reduced flavoprotein -> 2 H2O + 19-Oxoandrostendione + Oxidized flavoprotein  (cytosol)
   Genes: sp_O08336_O08336 or sp_O08394_O08394

3. alkane,reduced-flavoprotein:oxygen oxidoreductase (RH-hydroxylating), EC 1.14.14.1, 1.14.14.2
   O2 + Reduced flavoprotein + RH <-> H2O + Oxidized flavoprotein + ROH  (cytosol)
   Genes: sp_O08336_O08336 or sp_O08394_O08394

4. UDPglucuronate beta-D-glucuronosyltransferase (acceptor-unspecific), EC 2.4.1.17
   UDPglucuronate + ROH <-> UDP + Glucuronide  (cytosol)
   Genes: sp_O05496_O05496 or sp_O31853_O31853

5. rxn01694, EC 1.14.14.1, 1.14.14.2
   H+ + O2 + NADH + Estrone -> H2O + NAD + 2-Hydroxyestrone  (cytosol)
   Genes: sp_O08336_O08336 or sp_O08394_O08394

6. rxn01695, EC 1.14.14.1, 1.14.14.2
   H+ + O2 + NADPH + Estrone -> H2O + NADP + 2-Hydroxyestrone  (cytosol)
   Genes: sp_O08336_O08336 or sp_O08394_O08394

7. rxn01696, EC 1.14.14.1, 1.14.14.2
   H+ + O2 + NADPH + Estrone -> H2O + NADP + 16alpha-Hydroxyestrone  (cytosol)
   Genes: sp_O08336_O08336 or sp_O08394_O08394

8. UDPglucuronate beta-D-glucuronosyltransferase(acceptor-unspecific), EC 2.4.1.17
   UDPglucuronate + Estrone <-> UDP + Estrone glucuronide  (cytosol)
   Genes: sp_O05496_O05496 or sp_O31853_O31853

9. UDPglucuronate beta-D-glucuronosyltransferase(acceptor-unspecific), EC 2.4.1.17
   2 H+ + 2 UDPglucuronate + Bilirubin -> 2 UDP + Bilirubin-bisglucuronoside  (cytosol)
   Genes: sp_O05496_O05496 or sp_O31853_O31853

10. UDPglucuronate beta-D-glucuronosyltransferase(acceptor-unspecific), EC 2.4.1.17
   UDPglucuronate + Androsterone <-> UDP + Androsterone glucuronide  (cytosol)
   Genes: sp_O05496_O05496 or sp_O31853_O31853

11. rxn01811, EC 1.14.14.1, 1.14.14.2
   H+ + O2 + NADPH + Testosterone -> H2O + NADP + 19-Hydroxytestosterone  (cytosol)
   Genes: sp_O08336_O08336 or sp_O08394_O08394

12. 19-hydroxytestosterone,reduced-flavoprotein:oxygen 19-oxidoreductase, EC 1.14.14.1, 1.14.14.2
   O2 + 19-Hydroxytestosterone + Reduced flavoprotein -> 2 H2O + Oxidized flavoprotein + 19-Oxotestosterone  (cytosol)
   Genes: sp_O08336_O08336 or sp_O08394_O08394

13. 19-oxotestosterone,reduced-flavoprotein:oxygen oxidoreductase (aromatizing, formate-forming), EC 1.14.14.1, 1.14.14.2
   O2 + Reduced flavoprotein + 19-Oxotestosterone -> H2O + Formate + Estradiol + Oxidized flavoprotein  (cytosol)
   Genes: sp_O08336_O08336 or sp_O08394_O08394

14. rxn01691, EC 1.14.14.1, 1.14.14.2
   H2O + NADP + Formate + Estrone -> O2 + NADPH + 19-Oxoandrostendione  (cytosol)
   Genes: sp_O08336_O08336 or sp_O08394_O08394

15. rxn02214, EC 1.14.14.1, 1.14.14.2
   H+ + O2 + NADH + Estradiol -> H2O + NAD + 2-OH-Estradiol  (cytosol)
   Genes: sp_O08336_O08336 or sp_O08394_O08394

16. rxn02215, EC 1.14.14.1, 1.14.14.2
   H+ + O2 + NADPH + Estradiol -> H2O + NADP + Estriol  (cytosol)
   Genes: sp_O08336_O08336 or sp_O08394_O08394

17. UDPglucuronate beta-D-glucuronosyltransferase(acceptor-unspecific), EC 2.4.1.17
   UDPglucuronate + Estriol <-> UDP + 16-Glucuronide-estriol  (cytosol)
   Genes: sp_O05496_O05496 or sp_O31853_O31853

18. rxn02216, EC 1.14.14.1, 1.14.14.2
   H+ + O2 + NADPH + Estradiol -> H2O + NADP + 2-OH-Estradiol  (cytosol)
   Genes: sp_O08336_O08336 or sp_O08394_O08394

19. UDPglucuronate beta-D-glucuronosyltransferase(acceptor-unspecific), EC 2.4.1.17
   UDPglucuronate + Estradiol <-> UDP + Estradiol-17beta 3-glucuronide  (cytosol)
   Genes: sp_O05496_O05496 or sp_O31853_O31853

20. 17beta-hydroxysteroid UDP-glucuronosyltransferase, EC 2.4.1.17
   UDPglucuronate + Testosterone <-> UDP + Testosterone glucuronide  (cytosol)
   Genes: sp_O05496_O05496 or sp_O31853_O31853

21. rxn02078, EC 2.4.1.17
   H+ + UDPglucuronate + Tretin M -> UDP + Retinoyl glucuronide  (cytosol)
   Genes: sp_O05496_O05496 or sp_O31853_O31853

22. rxn02448, EC 1.14.14.1, 1.14.14.2
   H+ + O2 + NADPH + DHA -> H2O + NADP + 16alpha-Hydroxydehydroepiandrosterone  (cytosol)
   Genes: sp_O08336_O08336 or sp_O08394_O08394

23. UDPglucuronate beta-D-glucuronosyltransferase(acceptor-unspecific), EC 2.4.1.17
   UDPglucuronate + Etiocholan-3alpha-ol-17-one <-> UDP + Etiocholan-3alpha-ol-17-one 3-glucuronide  (cytosol)
   Genes: sp_O05496_O05496 or sp_O31853_O31853

24. UDPglucuronate beta-D-glucuronosyltransferase(acceptor-unspecific), EC 2.4.1.17
   UDPglucuronate + 2-Methoxyestrone <-> UDP + 2-Methoxyestrone 3-glucuronide  (cytosol)
   Genes: sp_O05496_O05496 or sp_O31853_O31853

25. UDPglucuronate beta-D-glucuronosyltransferase(acceptor-unspecific), EC 2.4.1.17
   UDPglucuronate + 2-Methoxyestradiol-17beta <-> UDP + 2-Methoxy-estradiol-17beta 3-glucuronide  (cytosol)
   Genes: sp_O05496_O05496 or sp_O31853_O31853

26. cytochrome P450, CYP711 clan  [SP:A8ITR3_CHLRE], EC 1.14.14.1, 1.14.14.2
   H2O + DNTP <-> H+ + H2S + Paraoxon  (cytosol)
   Genes: sp_O08336_O08336 or sp_O08394_O08394

27. naphthalene, NADPH:oxygen oxidoreductase (RH-hydroxylating or -epoxidizing), EC 1.14.14.1, 1.14.14.2
   H+ + O2 + NADPH + Naphthalene -> H2O + NADP + (1R,2S)-Naphthalene epoxide  (cytosol)
   Genes: sp_O08336_O08336 or sp_O08394_O08394

28. Naphthalene, NADPH:oxygen oxidoreductase (RH-hydroxylating or -epoxidizing), EC 1.14.14.1, 1.14.14.2
   H+ + O2 + NADPH + Naphthalene -> H2O + NADP + (1S,2R)-Naphthalene epoxide  (cytosol)
   Genes: sp_O08336_O08336 or sp_O08394_O08394

29. 1-nitronaphthalene, NADPH:oxygen oxidoreductase (RH-hydroxylating or -epoxidizing), EC 1.14.14.1, 1.14.14.2
   H+ + O2 + NADPH + 1-Nitronaphthalene -> H2O + NADP + 1-Nitronaphthalene-7,8-oxide  (cytosol)
   Genes: sp_O08336_O08336 or sp_O08394_O08394

30. 1-nitronaphthalene, NADPH:oxygen oxidoreductase (RH-hydroxylating or -epoxidizing), EC 1.14.14.1, 1.14.14.2
   H+ + O2 + NADPH + 1-Nitronaphthalene -> H2O + NADP + 1-Nitronaphthalene-5,6-oxide  (cytosol)
   Genes: sp_O08336_O08336 or sp_O08394_O08394

31. rxn04848, EC 1.14.14.1, 1.14.14.2
   15(S)-HPETE -> 15H-11,12-EETA  (cytosol)
   Genes: sp_O08336_O08336 or sp_O08394_O08394

32. rxn04850, EC 1.14.14.1, 1.14.14.2
   H2O + 15H-11,12-EETA <-> 11,12,15-THETA  (cytosol)
   Genes: sp_O08336_O08336 or sp_O08394_O08394

33. rxn04849, EC 1.14.14.1, 1.14.14.2
   15(S)-HPETE -> 11H-14,15-EETA  (cytosol)
   Genes: sp_O08336_O08336 or sp_O08394_O08394

34. rxn04851, EC 1.14.14.1, 1.14.14.2
   H2O + 11H-14,15-EETA <-> 11,14,15-THETA  (cytosol)
   Genes: sp_O08336_O08336 or sp_O08394_O08394

35. rxn04852, EC 1.14.14.1, 1.14.14.2
   H+ + O2 + NADPH + Arachidonate -> H2O + NADP + 19(S)-HETE  (cytosol)
   Genes: sp_O08336_O08336 or sp_O08394_O08394

36. rxn04854, EC 1.14.14.1, 1.14.14.2
   H+ + O2 + NADPH + Arachidonate -> H2O + NADP + 14,15-EET  (cytosol)
   Genes: sp_O08336_O08336 or sp_O08394_O08394

37. rxn04856, EC 1.14.14.1, 1.14.14.2
   H+ + O2 + NADPH + Arachidonate -> H2O + NADP + 11,12-EET  (cytosol)
   Genes: sp_O08336_O08336 or sp_O08394_O08394

38. rxn04857, EC 1.14.14.1, 1.14.14.2
   H+ + O2 + NADPH + Arachidonate -> H2O + NADP + 8,9-EET  (cytosol)
   Genes: sp_O08336_O08336 or sp_O08394_O08394

39. rxn04858, EC 1.14.14.1, 1.14.14.2
   H+ + O2 + NADPH + Arachidonate -> H2O + NADP + 5,6-EET  (cytosol)
   Genes: sp_O08336_O08336 or sp_O08394_O08394

40. rxn04860, EC 1.14.14.1, 1.14.14.2
   H+ + O2 + NADPH + Arachidonate -> H2O + NADP + 16(R)-HETE  (cytosol)
   Genes: sp_O08336_O08336 or sp_O08394_O08394

41. rxn04861, EC 1.14.14.1, 1.14.14.2
   H+ + O2 + NADPH + Linoleate -> H2O + NADP + 9(10)-EpOME  (cytosol)
   Genes: sp_O08336_O08336 or sp_O08394_O08394

42. rxn04862, EC 1.14.14.1, 1.14.14.2
   H+ + O2 + NADPH + Linoleate -> H2O + NADP + 12(13)-EpOME  (cytosol)
   Genes: sp_O08336_O08336 or sp_O08394_O08394

43. bromobenzene, NADPH:oxygen oxidoreductase (RH-hydroxylating or -epoxidizing), EC 1.14.14.1, 1.14.14.2
   H+ + O2 + NADPH + Bromobenzene <-> H2O + NADP + Bromobenzene-3,4-oxide  (cytosol)
   Genes: sp_O08336_O08336 or sp_O08394_O08394

44. bromobenzene, NADPH:oxygen oxidoreductase (RH-hydroxylating or -epoxidizing), EC 1.14.14.1, 1.14.14.2
   H+ + O2 + NADPH + Bromobenzene <-> H2O + NADP + Bromobenzene-2,3-oxide  (cytosol)
   Genes: sp_O08336_O08336 or sp_O08394_O08394

45. 4-bromophenol, NADPH:oxygen oxidoreductase (RH-hydroxylating or -epoxidizing), EC 1.14.14.1, 1.14.14.2
   O2 + NADPH + 4-Bromophenol <-> H2O + NADP + 4-Bromophenol-2,3-epoxide  (cytosol)
   Genes: sp_O08336_O08336 or sp_O08394_O08394

46. Benzpyrene, NADPH:oxygen oxidoreductase (RH-hydroxylating or -epoxidizing), EC 1.14.14.1, 1.14.14.2
   H+ + O2 + NADPH + Benzpyrene -> H2O + NADP + Benzo[a]pyrene-9,10-oxide  (cytosol)
   Genes: sp_O08336_O08336 or sp_O08394_O08394

47. Benzpyrene,NADPH:oxygen oxidoreductase (RH-hydroxylating or -epoxidizing), EC 1.14.14.1, 1.14.14.2
   H+ + O2 + NADPH + Benzpyrene -> H2O + NADP + Benzo[a]pyrene-7,8-oxide  (cytosol)
   Genes: sp_O08336_O08336 or sp_O08394_O08394

48. Benzpyrene,NADPH:oxygen oxidoreductase (RH-hydroxylating or -epoxidizing), EC 1.14.14.1, 1.14.14.2
   H+ + O2 + NADPH + Benzpyrene -> H2O + NADP + Benzo[a]pyrene-4,5-oxide  (cytosol)
   Genes: sp_O08336_O08336 or sp_O08394_O08394

49. benzo[a]pyrene-7,8-diol, NADPH:oxygen oxidoreductase (RH-hydroxylating or -epoxidizing), EC 1.14.14.1, 1.14.14.2
   H+ + O2 + NADPH + Benzo[a]pyrene-7,8-diol -> H2O + NADP + Benzo[a]pyrene-7,8-dihydrodiol-9,10-oxide  (cytosol)
   Genes: sp_O08336_O08336 or sp_O08394_O08394

50. 9-hydroxybenzo[a]pyrene, NADPH:oxygen oxidoreductase (RH-hydroxylating or -epoxidizing), EC 1.14.14.1, 1.14.14.2
   H+ + O2 + NADPH + 9-Hydroxybenzo[a]pyrene -> H2O + NADP + 9-Hydroxybenzo[a]pyrene-4,5-oxide  (cytosol)
   Genes: sp_O08336_O08336 or sp_O08394_O08394

51. 1,1-dichloroethylene, NADPH:oxygen oxidoreductase (RH-hydroxylating or -epoxidizing), EC 1.14.14.1, 1.14.14.2
   H+ + O2 + NADPH + Vinylidene chloride -> H2O + NADP + 2,2-Dichloroacetaldehyde  (cytosol)
   Genes: sp_O08336_O08336 or sp_O08394_O08394

52. 1,1-dichloroethylene, NADPH:oxygen oxidoreductase (RH-hydroxylating or -epoxidizing), EC 1.14.14.1, 1.14.14.2
   H+ + O2 + NADPH + Vinylidene chloride -> H2O + NADP + 2,2-Dichlorooxirane  (cytosol)
   Genes: sp_O08336_O08336 or sp_O08394_O08394

53. 1,1-dichloroethylene, NADPH:oxygen oxidoreductase (RH-hydroxylating or -epoxidizing), EC 1.14.14.1, 1.14.14.2
   H+ + O2 + NADPH + Vinylidene chloride -> H2O + NADP + Chloroacetyl chloride  (cytosol)
   Genes: sp_O08336_O08336 or sp_O08394_O08394

54. trichloroethene, NADPH:oxygen oxidoreductase (RH-hydroxylating or -epoxidizing), EC 1.14.14.1, 1.14.14.2
   H+ + O2 + NADPH + TCE -> H2O + NADP + TCE epoxide  (cytosol)
   Genes: sp_O08336_O08336 or sp_O08394_O08394

55. trichloroethene, NADPH:oxygen oxidoreductase (RH-hydroxylating or -epoxidizing), EC 1.14.14.1, 1.14.14.2
   H+ + O2 + NADPH + TCE -> H2O + NADP + Chloral  (cytosol)
   Genes: sp_O08336_O08336 or sp_O08394_O08394

56. UDP-glucuronate beta-D-glucuronosyltransferase, EC 2.4.1.17
   UDPglucuronate + Trichloroethanol <-> UDP + Urochloralic acid  (cytosol)
   Genes: sp_O05496_O05496 or sp_O31853_O31853

57. 1,2-dibromoethane,NADPH:oxygen oxidoreductase (RH-hydroxylating or -epoxidizing), EC 1.14.14.1, 1.14.14.2
   O2 + NADPH + 1,2-Dibromoethane -> H2O + NADP + HBr + 2-Bromoacetaldehyde  (cytosol)
   Genes: sp_O08336_O08336 or sp_O08394_O08394

58. testosterone 7alpha-hydroxylase, EC 1.14.14.1, 1.14.14.2
   O2 + Testosterone + Reduced flavoprotein -> H2O + 7alpha-Hydroxytestosterone + Oxidized flavoprotein  (cytosol)
   Genes: sp_O08336_O08336 or sp_O08394_O08394

59. substrate,reduced-flaboprotein:oxygen oxidoreductase (RH-hydroxylating or -epoxidizing), EC 1.14.14.1, 1.14.14.2
   O2 + Reduced flavoprotein + Melatonin -> H2O + Oxidized flavoprotein + 6-Hydroxymelatonin  (cytosol)
   Genes: sp_O08336_O08336 or sp_O08394_O08394

60. Fatty acid,reduced-flaboprotein:oxygen oxidoreductase (RH-hydroxylating or -epoxidizing), EC 1.14.14.1, 1.14.14.2
   O2 + Carboxylic acid + Reduced flavoprotein -> H2O + Oxidized flavoprotein + alpha-Hydroxy fatty acid  (cytosol)
   Genes: sp_O08336_O08336 or sp_O08394_O08394

61. rxn07729, EC 1.14.14.1, 1.14.14.2
   H+ + O2 + NADPH + Caffeine -> H2O + NADP + Formaldehyde + Paraxanthine  (cytosol)
   Genes: sp_O08336_O08336 or sp_O08394_O08394

62. rxn11787, EC 2.4.1.17
   UDPglucuronate + SN-38 <-> UDP + SN-38G  (cytosol)
   Genes: sp_O05496_O05496 or sp_O31853_O31853

63. rxn11789, EC 2.4.1.17
   UDPglucuronate + Codeine <-> UDP + Codeine-6-glucuronide  (cytosol)
   Genes: sp_O05496_O05496 or sp_O31853_O31853

64. rxn11795, EC 1.14.14.1, 1.14.14.2
   H+ + O2 + NADPH + Tamoxifen -> H2O + NADP + Hydroxytamoxifen  (cytosol)
   Genes: sp_O08336_O08336 or sp_O08394_O08394

65. rxn11798, EC 1.14.14.1, 1.14.14.2
   H+ + O2 + NADPH + N-Desmethyltamoxifen -> H2O + NADP + Endoxifen  (cytosol)
   Genes: sp_O08336_O08336 or sp_O08394_O08394

66. rxn11799, EC 1.14.14.1, 1.14.14.2
   H+ + O2 + NADPH + Tamoxifen -> H2O + NADP + alpha-Hydroxytamoxifen  (cytosol)
   Genes: sp_O08336_O08336 or sp_O08394_O08394

67. rxn11802, EC 1.14.14.1, 1.14.14.2
   H+ + O2 + NADPH + N-Desmethyltamoxifen -> H2O + NADP + alpha-Hydroxy-N-desmethyltamoxifen  (cytosol)
   Genes: sp_O08336_O08336 or sp_O08394_O08394

68. rxn11803, EC 1.14.14.1, 1.14.14.2
   H+ + O2 + NADPH + Cyclophosphamide anhydrous -> H2O + NADP + 4-Hydroxycyclophosphamide  (cytosol)
   Genes: sp_O08336_O08336 or sp_O08394_O08394

69. rxn11813, EC 1.14.14.1, 1.14.14.2
   H+ + O2 + NADPH + Ifosfamide -> H2O + NADP + 4-Hydroxyifosfamide  (cytosol)
   Genes: sp_O08336_O08336 or sp_O08394_O08394

70. rxn11822, EC 1.14.14.1, 1.14.14.2
   H+ + O2 + NADPH + Lidocaine -> H2O + NADP + 3-Hydroxylidocaine  (cytosol)
   Genes: sp_O08336_O08336 or sp_O08394_O08394

71. rxn11831, EC 1.14.14.1, 1.14.14.2
   H+ + O2 + NADPH + Felbamate -> H2O + NADP + p-Hydroxyfelbamate  (cytosol)
   Genes: sp_O08336_O08336 or sp_O08394_O08394

72. rxn11832, EC 1.14.14.1, 1.14.14.2
   H+ + O2 + NADPH + Felbamate -> H2O + NADP + 2-Hydroxyfelbamate  (cytosol)
   Genes: sp_O08336_O08336 or sp_O08394_O08394

73. rxn11840, EC 1.14.14.1, 1.14.14.2
   H+ + O2 + NADPH + Carbamazepine -> H2O + NADP + Carbamazepine epoxide  (cytosol)
   Genes: sp_O08336_O08336 or sp_O08394_O08394

74. rxn11841, EC 1.14.14.1, 1.14.14.2
   H+ + O2 + NADPH + Carbamazepine -> H2O + NADP + 3-Hydroxycarbamazepine  (cytosol)
   Genes: sp_O08336_O08336 or sp_O08394_O08394

75. rxn11852, EC 1.14.14.1, 1.14.14.2
   H+ + O2 + NADPH + Valproic acid -> H2O + NADP + 4-OH-VPA  (cytosol)
   Genes: sp_O08336_O08336 or sp_O08394_O08394

76. rxn11853, EC 1.14.14.1, 1.14.14.2
   H+ + O2 + NADPH + Valproic acid -> H2O + NADP + 5-OH-VPA  (cytosol)
   Genes: sp_O08336_O08336 or sp_O08394_O08394

77. rxn11854, EC 1.14.14.1, 1.14.14.2
   H+ + O2 + NADPH + Valproic acid -> H2O + NADP + 3-OH-VPA  (cytosol)
   Genes: sp_O08336_O08336 or sp_O08394_O08394

78. rxn11900, EC 1.14.14.1, 1.14.14.2
   H+ + O2 + NADPH + Tretin M -> H2O + NADP + all-trans-18-Hydroxyretinoic acid  (cytosol)
   Genes: sp_O08336_O08336 or sp_O08394_O08394

79. rxn11901, EC 1.14.14.1, 1.14.14.2
   H+ + O2 + NADPH + Tretin M -> H2O + NADP + all-trans-5,6-Epoxyretinoic acid  (cytosol)
   Genes: sp_O08336_O08336 or sp_O08394_O08394

80. rxn11902, EC 1.14.14.1, 1.14.14.2
   H+ + O2 + NADPH + Tretin M -> H2O + NADP + all-trans-4-Hydroxyretinoic acid  (cytosol)
   Genes: sp_O08336_O08336 or sp_O08394_O08394

81. androstenedione,reduced-flavoprotein:oxygen 19-oxidoreductase, EC 1.14.14.1, 1.14.14.2
   O2 + Androstenedione + Reduced flavoprotein -> H2O + 19-Hydroxyandrostenedione + Oxidized flavoprotein  (cytosol)
   Genes: sp_O08336_O08336 or sp_O08394_O08394

82. testosterone,reduced-flavoprotein:oxygen 19-oxidoreductase, EC 1.14.14.1, 1.14.14.2
   O2 + Testosterone + Reduced flavoprotein -> H2O + 19-Hydroxytestosterone + Oxidized flavoprotein  (cytosol)
   Genes: sp_O08336_O08336 or sp_O08394_O08394

83. rxn11992, EC 1.14.14.1, 1.14.14.2
   O2 + Reduced flavoprotein + Codeine -> H2O + Formaldehyde + Morphine + Oxidized flavoprotein  (cytosol)
   Genes: sp_O08336_O08336 or sp_O08394_O08394

84. rxn11790, EC 2.4.1.17
   UDPglucuronate + Morphine <-> UDP + Morphine-3-glucuronide  (cytosol)
   Genes: sp_O05496_O05496 or sp_O31853_O31853

85. rxn11791, EC 2.4.1.17
   UDPglucuronate + Morphine <-> UDP + Morphine-6-glucuronide  (cytosol)
   Genes: sp_O05496_O05496 or sp_O31853_O31853

86. rxn12032, EC 1.14.14.1, 1.14.14.2
   O2 + Morphine + Reduced flavoprotein -> H2O + Formaldehyde + Oxidized flavoprotein + Normorphine  (cytosol)
   Genes: sp_O08336_O08336 or sp_O08394_O08394

87. rxn12024, EC 1.14.14.1, 1.14.14.2
   O2 + Reduced flavoprotein + Tegafur -> H2O + Oxidized flavoprotein + 5-FU + Succindialdehyde  (cytosol)
   Genes: sp_O08336_O08336 or sp_O08394_O08394

88. rxn12029, EC 1.14.14.1, 1.14.14.2
   2 O2 + 2 Reduced flavoprotein + Irinotecan -> 2 H2O + 2 Oxidized flavoprotein + NPC + Glutaral  (cytosol)
   Genes: sp_O08336_O08336 or sp_O08394_O08394

89. rxn12031, EC 1.14.14.1, 1.14.14.2
   O2 + Reduced flavoprotein + Codeine -> H2O + Formaldehyde + Oxidized flavoprotein + Norcodeine  (cytosol)
   Genes: sp_O08336_O08336 or sp_O08394_O08394

90. Parathion,reduced-flavoprotein:oxygen oxidoreductase, EC 1.14.14.1, 1.14.14.2
   O2 + DNTP + Reduced flavoprotein -> H2O + Paraoxon + S + Oxidized flavoprotein  (cytosol)
   Genes: sp_O08336_O08336 or sp_O08394_O08394

91. UDP-glucuronate glucuronohydrolase, EC 2.4.1.17
   H2O + UDPglucuronate -> UDP + Glucuronate  (cytosol)
   Genes: sp_O05496_O05496 or sp_O31853_O31853

92. Androstenedione 7alpha-hydroxylase, EC 1.14.14.1, 1.14.14.2
   O2 + Androstenedione + Reduced flavoprotein -> H2O + Oxidized flavoprotein + 7alpha-Hydroxyandrostenedione  (cytosol)
   Genes: sp_O08336_O08336 or sp_O08394_O08394

93. benzo[a]pyrene-7,8-diol, NADPH:oxygen oxidoreductase (RH-hydroxylating or -epoxidizing), EC 1.14.14.1, 1.14.14.2
   H+ + O2 + NADPH + Benzo[a]pyrene-cis-7,8-dihydrodiol -> H2O + NADP + Benzo[a]pyrene-7,8-dihydrodiol-9,10-oxide  (cytosol)
   Genes: sp_O08336_O08336 or sp_O08394_O08394

94. UDP-glucuronate glucuronohydrolase, EC 2.4.1.17
   H2O + UDPglucuronate -> UDP + beta-D-Glucuronic acid  (cytosol)
   Genes: sp_O05496_O05496 or sp_O31853_O31853

95. R09404, EC 1.14.14.1, 1.14.14.2
   H+ + O2 + NADPH + Aflatoxin B1 -> H2O + NADP + Aflatoxin Q1  (cytosol)
   Genes: sp_O08336_O08336 or sp_O08394_O08394

96. R09405, EC 1.14.14.1, 1.14.14.2
   H+ + O2 + NADPH + Aflatoxin B1 -> H2O + NADP + Aflatoxin M1  (cytosol)
   Genes: sp_O08336_O08336 or sp_O08394_O08394

97. R09406, EC 1.14.14.1, 1.14.14.2
   H+ + O2 + NADPH + Aflatoxin M1 -> H2O + NADP + Aflatoxin-M1-8,9-epoxide  (cytosol)
   Genes: sp_O08336_O08336 or sp_O08394_O08394

98. R09407, EC 1.14.14.1, 1.14.14.2
   H+ + O2 + NADPH + Aflatoxin B1 -> H2O + NADP + Aflatoxin B1-endo-8,9-epoxide  (cytosol)
   Genes: sp_O08336_O08336 or sp_O08394_O08394

99. R09408, EC 1.14.14.1, 1.14.14.2
   H+ + O2 + NADPH + Aflatoxin B1 -> H2O + NADP + 2,3-Epoxyaflatoxin B1  (cytosol)
   Genes: sp_O08336_O08336 or sp_O08394_O08394

100. R09416, EC 1.14.14.1, 1.14.14.2
   H+ + O2 + NADPH + 7,12-Dimethylbenz[a]anthracene -> H2O + NADP + 1a,11b-Dihydro-4,9-dimethylbenz[a]anthra[3,4-b]oxirene  (cytosol)
   Genes: sp_O08336_O08336 or sp_O08394_O08394

101. R09418, EC 1.14.14.1, 1.14.14.2
   H+ + O2 + NADPH + trans-3,4-Dihydro-3,4-dihydroxy-7,12-dimethylbenz[a]anthracene -> H2O + NADP + (1aalpha,2beta,3alpha,11calpha)-1a,2,3,11c-Tetrahydro-6,11-dimethylbenzo[6,7]phenanthro[3,4-b]oxirene-2,3-diol  (cytosol)
   Genes: sp_O08336_O08336 or sp_O08394_O08394

102. R09421, EC 1.14.14.1, 1.14.14.2
   H+ + O2 + NADPH + NNK (carcinogen) -> H2O + NADP + 4-[(Hydroxymethyl)nitrosoamino]-1-(3-pyridinyl)-1-butanone  (cytosol)
   Genes: sp_O08336_O08336 or sp_O08394_O08394

103. R09426, EC 2.4.1.17
   UDPglucuronate + 4-(Methylnitrosamino)-1-(3-pyridyl)-1-butanol <-> UDP + 4-(Methylnitrosamino)-1-(3-pyridyl)-1-butanol glucuronide  (cytosol)
   Genes: sp_O05496_O05496 or sp_O31853_O31853

104. R09427, EC 2.4.1.17
   H+ + UDPglucuronate + 4-(Methylnitrosamino)-1-(3-pyridyl)-1-butanol <-> UDP + NNAL-N-glucuronide  (cytosol)
   Genes: sp_O05496_O05496 or sp_O31853_O31853

105. R09441, EC 1.14.14.1, 1.14.14.2
   H+ + O2 + NADPH + 7,12-Dimethylbenz[a]anthracene -> H2O + NADP + 12-Methylbenz[a]anthracene-7-methanol  (cytosol)
   Genes: sp_O08336_O08336 or sp_O08394_O08394

106. R09442, EC 1.14.14.1, 1.14.14.2
   H+ + O2 + NADPH + 7,12-Dimethylbenz[a]anthracene -> H2O + NADP + 7,12-Dimethylbenz[a]anthracene 5,6-oxide  (cytosol)
   Genes: sp_O08336_O08336 or sp_O08394_O08394

Subsystem: nicotine degradation V